Other types of O-glycan biosynthesis in Pan paniscus
Subsystem of Path2Models BMID000000142379, a genome-scale metabolic model of Pan paniscus. It holds 14 reactions and 23 genes.
The model assigns no subsystems; reactions are grouped by the KEGG pathway of their KEGG reaction, so a group may be only a fragment of its pathway. Arrows are two-way because the pipeline did not curate directions.

reaction | equation | compartment | EC | gene rule | PMID
MNXR59656_i: UDPglucose:5-(D-galactosyloxy)-L-lysine-procollagen D-glucosyltransferase | UDP + 1,2-D-Glucosyl-5-D-(galactosyloxy)-L-lysine-procollagen <-> procollagen 5-(D-galactosyloxy)-L-lysine + UDP-D-glucose(2-) | intracellular | 2.4.1.66 | PLOD3 | -
MNXR59483_i: UDPgalactose:procollagen-5-hydroxy-L-lysine D-galactosyltransferase | H(+) + UDP + procollagen 5-(D-galactosyloxy)-L-lysine <-> UDP-alpha-D-galactose + a [procollagen]-5-hydroxy-L-lysine | intracellular | 2.4.1.50 | PLOD3 or COLGALT1 or COLGALT2 | -
MNXR61089_i | UDP + MNXM7897 <-> UDP-alpha-D-galactose + MNXM9275 | intracellular | 2.4.1.- | B4GALT1 or B4GALT2 or B4GALT3 | -
MNXR61088_i: UDP-D-GlcNAc:O-L-fucosylpeptide 3-beta-N-acetyl-D-glucosaminyltransferase | UDP + MNXM9275 <-> UDP-N-acetyl-alpha-D-glucosamine(2-) + MNXM7901 | intracellular | 2.4.1.222 | LFNG or RFNG or MFNG | -
MNXR61099_i | UDP-D-glucose(2-) + MNXM7901 <-> MNXM13367 + UDP | intracellular | 2.4.1.- | B3GLCT | -
MNXR61087_i: GDP-beta-L-fucose:polypeptide O-alpha-L-fucosyltransferase | GDP-beta-L-fucose(2-) + Protein serine <-> GDP(2-) + MNXM7901 | intracellular | 2.4.1.221 | POFUT1 or POFUT2 | -
MNXR61094_i | UDP-N-acetyl-alpha-D-glucosamine(2-) + Protein serine <-> MNXM13377 + UDP | intracellular | 2.4.1.- | OGT | -
MNXR60457_i | UDP + MNXM9317 <-> UDP-N-acetyl-alpha-D-glucosamine(2-) + MNXM7893 | intracellular | 2.4.1.- | POMGNT1 | -
MNXR48822_i | Dolichyl phosphate D-mannose + Protein serine <-> MNXM7893 + Dolichyl phosphate | intracellular | 2.4.1.109 | POMT1 or POMT2 | -
MNXR60458_i | UDP-N-acetyl-alpha-D-glucosamine(2-) + MNXM9317 <-> MNXM13362 + UDP | intracellular | 2.4.1.- | MGAT5B | -
MNXR61098_i | UDP + MNXM9307 <-> UDP-D-glucose(2-) + Protein serine | intracellular | 2.4.1.- | POGLUT1 | -
MNXR18761_i: CMP-N-acetylneuraminate:beta-D-galactosyl-(1->4)-N-acetyl-D-glucosaminyl-glycoprotein alpha-(2->3)-N-acetylneuraminyltransferase | CMP-N-acetyl-beta-neuraminate + MNXM7897 <-> MNXM13321 + CMP | intracellular | 2.4.99.6 | ST6GAL1 or ST6GAL2 or ST3GAL3 | -
MNXR18762_i: CMP-N-acetylneuraminate:beta-D-galactosyl-(1->4)-N-acetyl-beta-D-glucosamine alpha-(2->6)-N-acetylneuraminyltransferase | CMP-N-acetyl-beta-neuraminate + MNXM7897 <-> MNXM13330 + CMP | intracellular | 2.4.99.1 | ST6GAL1 or ST6GAL2 or ST3GAL3 | -
MNXR61084_i | UDP-alpha-D-xylose + MNXM9307 <-> MNXM13349 + UDP | intracellular | 2.4.2.- | GXYLT1 or GXYLT2 | -

Genes: PLOD3, COLGALT1, COLGALT2, B3GLCT, ST6GAL1, ST6GAL2, ST3GAL3, LFNG, RFNG, MFNG, B4GALT1, B4GALT2, B4GALT3, POFUT1, POFUT2, POGLUT1, GXYLT1, GXYLT2, OGT, POMT1, POMT2, POMGNT1, MGAT5B